Transport in an organism or community that the file does not name (part 2 of 2)
Subsystem of Model Exported from COBRA Toolbox (pwendering/COMMIT), a genome-scale metabolic model of an organism or community that the file does not name. It holds 238 reactions and 244 genes.
The model file names no subsystems; reactions are grouped by the subsystem or pathway that their identifiers have in BiGG, VMH, KEGG or MetaCyc, so a group may be only a fragment of its pathway.

reaction | equation | compartment | EC | gene rule | PMID
MNXR105281_e | H2O [cytosol] + ATP [cytosol] + Zinc [extracellular space] → H+ [cytosol] + Zinc [cytosol] + ADP [cytosol] + Phosphate [cytosol] | several | - | Soil522|Soil522.peg.194 and Soil522|Soil522.peg.193 | -
MNXR100657_c | H2O [cytosol] + ATP [cytosol] + Potassium [extracellular space] → H+ [cytosol] + ADP [cytosol] + Phosphate [cytosol] + Potassium [cytosol] | several | - | Soil522|Soil522.peg.5881 or Soil522|Soil522.peg.3786 or Soil522|Soil522.peg.3838 or Soil522|Soil522.peg.1432 or Soil522|Soil522.peg.3785 or Soil522|Soil522.peg.4245 or Soil522|Soil522.peg.3302 or Soil522|Soil522.peg.3936 or Soil522|Soil522.peg.2370 or Soil522|Soil522.peg.835 or Soil522|Soil522.peg.4913 or Soil522|Soil522.peg.509 or Soil522|Soil522.peg.836 or Soil522|Soil522.peg.3824 or Soil522|Soil522.peg.3784 or Soil522|Soil522.peg.484 | -
MNXR101986_c | 2 H+ [cytosol] + Ubiquinol-8 [cytosol] + Nitrate [cytosol] → Nitrite [cytosol] + H2O [cytosol] + Ubiquinone-8 [cytosol] + 2 H+ [extracellular space] | several | - | Soil522|Soil522.peg.3169 and Soil522|Soil522.peg.3170 | -
MNXR101912_e | Nitrite [cytosol] → Nitrite [extracellular space] | several | - | Soil522|Soil522.peg.5021 | -
MNXR102065_e | 3 Menaquinol 8 [cytosol] + 2 H+ [extracellular space] + Nitrite [extracellular space] → 3 Menaquinone 8 [cytosol] + Ammonium [extracellular space] + 2 H2O [extracellular space] | several | - | none (spontaneous) | -
MNXR101865_e | 4 H+ [cytosol] + NADH [cytosol] + Menaquinone 8 [cytosol] → Menaquinol 8 [cytosol] + NAD+ [cytosol] + 3 H+ [extracellular space] | several | - | Soil522|Soil522.peg.3288 or Soil522|Soil522.peg.3294 | -
MNXR138201_e | H+ [cytosol] + Menaquinol 8 [cytosol] + 2 Ferricytochrome c [cytosol] → Menaquinone 8 [cytosol] + 3 H+ [extracellular space] + 2 Ferrocytochrome C [cytosol] | several | - | - | -
MNXR101988_c | 2 H+ [cytosol] + Nitrate [cytosol] + Menaquinol 8 [cytosol] ⇌ Nitrite [cytosol] + H2O [cytosol] + Menaquinone 8 [cytosol] + 2 H+ [extracellular space] | several | - | Soil522|Soil522.peg.3318 or Soil522|Soil522.peg.3434 | -
MNXR101985_e | Nitrite [cytosol] + H+ [extracellular space] → H+ [cytosol] + Nitrite [extracellular space] | several | - | Soil522|Soil522.peg.3538 | -
MNXR101984_c | H+ [extracellular space] + Nitrite [extracellular space] ⇌ H+ [cytosol] + Nitrite [cytosol] | several | - | Soil522|Soil522.peg.2003 and Soil522|Soil522.peg.2002 | -
MNXR138189_e | 4 H+ [cytosol] + 0.5 O2 [cytosol] + 2 Ferrocytochrome C [cytosol] → H2O [cytosol] + 2 H+ [extracellular space] + 2 Ferricytochrome c [cytosol] | several | - | Soil522|Soil522.peg.5456 | -
MNXR97032_c | 2 H+ [cytosol] + Menaquinol 8 [cytosol] + 0.5 O2 [cytosol] → H2O [cytosol] + Menaquinone 8 [cytosol] + 2 H+ [extracellular space] | several | - | Soil522|Soil522.peg.1487 or Soil522|Soil522.peg.1906 or Soil522|Soil522.peg.236 | -
MNXR101950_e | Ammonium [extracellular space] → Ammonium [cytosol] | several | - | Soil522|Soil522.peg.192 | -
export_MNXM10881 | carbon monoxide [cytosol] → MNXM10881 [extracellular space] | several | - | - | -
export_MNXM11 | Diphosphate [cytosol] → PPi [extracellular space] | several | - | - | -
export_MNXM132 | Dimethylallyl diphosphate [cytosol] → MNXM132 [extracellular space] | several | - | - | -
export_MNXM13 | CO2 [cytosol] → CO2 [extracellular space] | several | - | - | -
export_MNXM1410 | glutarate semialdehyde [cytosol] → MNXM1410 [extracellular space] | several | - | - | -
export_MNXM15 | Ammonium [cytosol] → Ammonium [extracellular space] | several | - | - | -
export_MNXM161565 | Thiamin [cytosol] → MNXM161565 [extracellular space] | several | - | - | -
export_MNXM1617 | 1-Pyrroline-5-carboxylate [cytosol] → MNXM1617 [extracellular space] | several | - | - | -
export_MNXM1984 | Dehydroglycine [cytosol] → MNXM1984 [extracellular space] | several | - | - | -
export_MNXM1 | H+ [cytosol] → H+ [extracellular space] | several | - | - | -
export_MNXM244 | Malonate semialdehyde [cytosol] → MNXM244 [extracellular space] | several | - | - | -
export_MNXM255 | methylamine [cytosol] → MNXM255 [extracellular space] | several | - | - | -
export_MNXM280 | Acetyl phosphate [cytosol] → MNXM280 [extracellular space] | several | - | - | -
export_MNXM301 | (S)-1-pyrroline-5-carboxylate [cytosol] → MNXM301 [extracellular space] | several | - | - | -
export_MNXM310 | Methylglyoxal [cytosol] → MNXM310 [extracellular space] | several | - | - | -
export_MNXM356 | Propionate [cytosol] → MNXM356 [extracellular space] | several | - | - | -
export_MNXM379 | O-Phospho-L-serine [cytosol] → MNXM379 [extracellular space] | several | - | - | -
export_MNXM39 | Formate [cytosol] → MNXM39 [extracellular space] | several | - | - | -
export_MNXM477 | malonate [cytosol] → MNXM477 [extracellular space] | several | - | - | -
export_MNXM555 | Quinolinate [cytosol] → MNXM555 [extracellular space] | several | - | - | -
export_MNXM56 | Formaldehyde [cytosol] → MNXM56 [extracellular space] | several | - | - | -
export_MNXM652 | Methanethiol CH4S [cytosol] → MNXM652 [extracellular space] | several | - | - | -
export_MNXM770 | 2 5 Dioxopentanoate [cytosol] → MNXM770 [extracellular space] | several | - | - | -
export_MNXM789 | 2-deoxy-α-D-ribose 1-phosphate [cytosol] → MNXM789 [extracellular space] | several | - | - | -
export_MNXM790 | 4-Amino-2-methyl-5-phosphomethylpyrimidine [cytosol] → MNXM790 [extracellular space] | several | - | - | -
export_MNXM813 | Cis-Aconitate [cytosol] → MNXM813 [extracellular space] | several | - | - | -
export_MNXM89612 | Glycerol [cytosol] → Glycerol [extracellular space] | several | - | - | -
export_MNXM962 | 5-(2-hydroxyethyl)-4-methylthiazole [cytosol] → MNXM962 [extracellular space] | several | - | - | -
export_MNXM97048 | (4R)-4-hydroxy-2-oxoglutarate [cytosol] → MNXM97048 [extracellular space] | several | - | - | -
export_MNXM9 | Phosphate [cytosol] → Phosphate [extracellular space] | several | - | - | -
MNXR95212_e | Acetaldehyde [extracellular space] ⇌ Acetaldehyde [cytosol] | several | - | Soil522|Soil522.peg.2598 or (Soil522|Soil522.peg.172 and Soil522|Soil522.peg.2598) or (Soil522|Soil522.peg.173 and Soil522|Soil522.peg.2598) or (Soil522|Soil522.peg.172 and Soil522|Soil522.peg.173 and Soil522|Soil522.peg.2598) or (Soil522|Soil522.peg.172 and Soil522|Soil522.peg.173 and Soil522|Soil522.peg.2598 and Soil522|Soil522.peg.2599 and Soil522|Soil522.peg.316) | -
export_MNXM75 | Acetaldehyde [cytosol] → Acetaldehyde [extracellular space] | several | - | - | -
MNXR95429_e | H+ [extracellular space] + Acetate [extracellular space] ⇌ H+ [cytosol] + Acetate [cytosol] | several | - | Soil522|Soil522.peg.5344 | -
export_MNXM26 | Acetate [cytosol] → Acetate [extracellular space] | several | - | - | -
MNXR95424_e | H2O [cytosol] + ATP [cytosol] + R Acetoin C4H8O2 [extracellular space] → H+ [cytosol] + R Acetoin C4H8O2 [cytosol] + ADP [cytosol] + Phosphate [cytosol] | several | - | Soil522|Soil522.peg.2188 and Soil522|Soil522.peg.4487 and Soil522|Soil522.peg.4829 | -
MNXR95425_e | H2O [cytosol] + ATP [cytosol] + R Acetoin C4H8O2 [cytosol] → H+ [cytosol] + ADP [cytosol] + Phosphate [cytosol] + R Acetoin C4H8O2 [extracellular space] | several | - | Soil522|Soil522.peg.1196 | -
MNXR95446_e | H+ [extracellular space] + Adenine [extracellular space] ⇌ H+ [cytosol] + Adenine [cytosol] | several | - | Soil522|Soil522.peg.4520 | -
export_MNXM168 | Adenine [cytosol] → Adenine [extracellular space] | several | - | - | -
MNXR95703_e | H2O [cytosol] + ATP [cytosol] + L-Alanine [extracellular space] → H+ [cytosol] + L-Alanine [cytosol] + ADP [cytosol] + Phosphate [cytosol] | several | - | Soil522|Soil522.peg.3001 or (Soil522|Soil522.peg.3000 and Soil522|Soil522.peg.3001) or (Soil522|Soil522.peg.2998 and Soil522|Soil522.peg.3001 and Soil522|Soil522.peg.3056) or (Soil522|Soil522.peg.2998 and Soil522|Soil522.peg.3000 and Soil522|Soil522.peg.3001 and Soil522|Soil522.peg.3056) | -
MNXR95692_c | Sodium [extracellular space] + L-Alanine [extracellular space] ⇌ Sodium [cytosol] + L-Alanine [cytosol] | several | - | Soil522|Soil522.peg.3627 | -
export_MNXM32 | L-Alanine [cytosol] → L-Alanine [extracellular space] | several | - | - | -
MNXR95912_e | D Arabinose C5H10O5 [extracellular space] ⇌ D Arabinose C5H10O5 [cytosol] | several | - | Soil522|Soil522.peg.2798 | -
MNXR97149_e | D Arabinose C5H10O5 [cytosol] + H+ [extracellular space] → H+ [cytosol] + D Arabinose C5H10O5 [extracellular space] | several | - | Soil522|Soil522.peg.1086 | -
MNXR126447_e | H2O [cytosol] + ATP [cytosol] + L-Arabinose [extracellular space] → H+ [cytosol] + L-Arabinose [cytosol] + ADP [cytosol] + Phosphate [cytosol] | several | - | Soil522|Soil522.peg.1363 | -
MNXR126356_e | H+ [extracellular space] + L-Arabinose [extracellular space] ⇌ H+ [cytosol] + L-Arabinose [cytosol] | several | - | Soil522|Soil522.peg.2913 or Soil522|Soil522.peg.5812 | -
MNXR126355_e | L-Arabinose [cytosol] + H+ [extracellular space] → H+ [cytosol] + L-Arabinose [extracellular space] | several | - | Soil522|Soil522.peg.3411 and Soil522|Soil522.peg.3553 and Soil522|Soil522.peg.3841 | -
MNXR96435_e | Calcium [cytosol] + H2O [cytosol] + ATP [cytosol] → H+ [cytosol] + ADP [cytosol] + Phosphate [cytosol] + Calcium [extracellular space] | several | - | - | -
MNXR96437_e | Calcium [cytosol] + H+ [extracellular space] ⇌ H+ [cytosol] + Calcium [extracellular space] | several | - | Soil522|Soil522.peg.3084 | -
MNXR96744_e | H+ [extracellular space] + Calcium [extracellular space] + Citrate [extracellular space] → H+ [cytosol] + Calcium [cytosol] + Citrate [cytosol] | several | - | - | -
MNXR96747_e | Citrate [cytosol] + H+ [extracellular space] → H+ [cytosol] + Citrate [extracellular space] | several | - | Soil522|Soil522.peg.331 | -
MNXR96746_e | H+ [extracellular space] + Citrate [extracellular space] → H+ [cytosol] + Citrate [cytosol] | several | - | - | -
MNXR96796_e | H+ [cytosol] + 2 Chloride [extracellular space] → 2 Chloride [cytosol] + H+ [extracellular space] | several | - | - | -
MNXR96797_c | Chloride [cytosol] ⇌ Chloride [extracellular space] | several | - | Soil522|Soil522.peg.1663 or Soil522|Soil522.peg.4113 or Soil522|Soil522.peg.1396 or Soil522|Soil522.peg.4670 or Soil522|Soil522.peg.3767 or Soil522|Soil522.peg.1395 or Soil522|Soil522.peg.4216 or Soil522|Soil522.peg.2782 | -
MNXR96912_e | H2O [cytosol] + ATP [cytosol] + Chromate [extracellular space] → H+ [cytosol] + Chromate [cytosol] + ADP [cytosol] + Phosphate [cytosol] | several | - | Soil522|Soil522.peg.2465 or Soil522|Soil522.peg.2466 | -
MNXR96913_e | Chromate [cytosol] + H+ [extracellular space] → H+ [cytosol] + Chromate [extracellular space] | several | - | Soil522|Soil522.peg.2592 | -
MNXR96929_e | H+ [extracellular space] + Cytosine [extracellular space] → H+ [cytosol] + Cytosine [cytosol] | several | - | Soil522|Soil522.peg.1805 | -
export_MNXM761 | Cytosine [cytosol] → Cytosine [extracellular space] | several | - | - | -
MNXR96952_e | H2O [cytosol] + ATP [cytosol] + Cu2+ [extracellular space] → H+ [cytosol] + Cu2+ [cytosol] + ADP [cytosol] + Phosphate [cytosol] | several | - | Soil522|Soil522.peg.1147 or Soil522|Soil522.peg.5235 or Soil522|Soil522.peg.5743 | -
MNXR96950_e | H2O [cytosol] + ATP [cytosol] + Cu2+ [cytosol] → H+ [cytosol] + ADP [cytosol] + Phosphate [cytosol] + Cu2+ [extracellular space] | several | - | Soil522|Soil522.peg.2843 | -
MNXR97026_e | H2O [cytosol] + ATP [cytosol] + L-Cysteine [cytosol] → H+ [cytosol] + ADP [cytosol] + Phosphate [cytosol] + L-Cysteine [extracellular space] | several | - | Soil522|Soil522.peg.2184 and Soil522|Soil522.peg.3644 and Soil522|Soil522.peg.3645 | -
MNXR97025_e | H2O [cytosol] + ATP [cytosol] + L-Cysteine [extracellular space] → H+ [cytosol] + L-Cysteine [cytosol] + ADP [cytosol] + Phosphate [cytosol] | several | - | Soil522|Soil522.peg.3741 | -
MNXR97029_e | L-Cysteine [cytosol] → L-Cysteine [extracellular space] | several | - | Soil522|Soil522.peg.3534 or Soil522|Soil522.peg.3989 | -
MNXR97038_e | 4 H+ [cytosol] + Menaquinol 7 C46H66O2 [cytosol] + 0.5 O2 [cytosol] → Menaquinone 7 C46H64O2 [cytosol] + H2O [cytosol] + 4 H+ [extracellular space] | several | - | Soil522|Soil522.peg.4950 and Soil522|Soil522.peg.4953 | -
MNXR104631_e | Menaquinone 7 C46H64O2 [cytosol] + FADH2 [cytosol] + 2 H+ [extracellular space] → 2 H+ [cytosol] + Menaquinol 7 C46H66O2 [cytosol] + FAD [cytosol] | several | - | Soil522|Soil522.peg.1026 or (Soil522|Soil522.peg.1026 and Soil522|Soil522.peg.1027) | -
MNXR102059_e | 2 H+ [cytosol] + Menaquinol 7 C46H66O2 [cytosol] + Nitrate [cytosol] → Nitrite [cytosol] + Menaquinone 7 C46H64O2 [cytosol] + H2O [cytosol] + 2 H+ [extracellular space] | several | - | Soil522|Soil522.peg.3914 | -
MNXR97135_e | H+ [extracellular space] + D-Alanine [extracellular space] → H+ [cytosol] + D-Alanine [cytosol] | several | - | Soil522|Soil522.peg.217 or Soil522|Soil522.peg.3984 | -
export_MNXM156 | D-Alanine [cytosol] → D-Alanine [extracellular space] | several | - | - | -
MNXR97367_e | Dihydroxyacetone [extracellular space] ⇌ Dihydroxyacetone [cytosol] | several | - | Soil522|Soil522.peg.311 | -
export_MNXM460 | Dihydroxyacetone [cytosol] → Dihydroxyacetone [extracellular space] | several | - | - | -
MNXR138253_e | H2O [cytosol] + ATP [cytosol] + Deoxyribose C5H10O4 [extracellular space] → H+ [cytosol] + Deoxyribose C5H10O4 [cytosol] + ADP [cytosol] + Phosphate [cytosol] | several | - | Soil522|Soil522.peg.3627 | -
export_MNXM2474 | Deoxyribose C5H10O4 [cytosol] → Deoxyribose C5H10O4 [extracellular space] | several | - | - | -
MNXR99711_e | 2 H+ [extracellular space] + Fumarate [extracellular space] → 2 H+ [cytosol] + Fumarate [cytosol] | several | - | - | -
export_MNXM93 | Fumarate [cytosol] → Fumarate [extracellular space] | several | - | - | -
MNXR100023_e | H2O [cytosol] + ATP [cytosol] + D-Galactose [extracellular space] → H+ [cytosol] + D-Galactose [cytosol] + ADP [cytosol] + Phosphate [cytosol] | several | - | Soil522|Soil522.peg.1609 | -
export_MNXM390 | D-Galactose [cytosol] → D-Galactose [extracellular space] | several | - | - | -
MNXR100026_e | H+ [extracellular space] + D-Galactose [extracellular space] → H+ [cytosol] + D-Galactose [cytosol] | several | - | Soil522|Soil522.peg.3411 and Soil522|Soil522.peg.4851 | -
MNXR100234_e | H+ [extracellular space] + D-Glucuronate [extracellular space] ⇌ H+ [cytosol] + D-Glucuronate [cytosol] | several | - | Soil522|Soil522.peg.3068 or Soil522|Soil522.peg.3384 or Soil522|Soil522.peg.3808 or Soil522|Soil522.peg.807 | -
export_MNXM241 | D-Glucuronate [cytosol] → D-Glucuronate [extracellular space] | several | - | - | -
MNXR100299_e | H2O [cytosol] + ATP [cytosol] + L-Glutamate [extracellular space] → H+ [cytosol] + ADP [cytosol] + L-Glutamate [cytosol] + Phosphate [cytosol] | several | - | - | -
MNXR100300_e | H+ [extracellular space] + L-Glutamate [extracellular space] ⇌ H+ [cytosol] + L-Glutamate [cytosol] | several | - | Soil522|Soil522.peg.2958 or Soil522|Soil522.peg.4718 | -
export_MNXM89557 | L-Glutamate [cytosol] → L-Glutamate [extracellular space] | several | - | - | -
MNXR100285_e | Sodium [extracellular space] + L-Glutamate [extracellular space] → Sodium [cytosol] + L-Glutamate [cytosol] | several | - | Soil522|Soil522.peg.2552 | -
MNXR100320_e | H2O [cytosol] + ATP [cytosol] + Glycerol 3-phosphate [extracellular space] → H+ [cytosol] + Glycerol 3-phosphate [cytosol] + ADP [cytosol] + Phosphate [cytosol] | several | - | Soil522|Soil522.peg.3674 | -
export_MNXM66 | Glycerol 3-phosphate [cytosol] → Glycerol 3-phosphate [extracellular space] | several | - | - | -
MNXR100447_e | H2O [cytosol] + ATP [cytosol] + Reduced glutathione [cytosol] → H+ [cytosol] + ADP [cytosol] + Phosphate [cytosol] + Reduced glutathione [extracellular space] | several | - | Soil522|Soil522.peg.3000 or (Soil522|Soil522.peg.2998 and Soil522|Soil522.peg.3000) or (Soil522|Soil522.peg.2998 and Soil522|Soil522.peg.3374) | -
MNXR100448_e | H2O [cytosol] + ATP [cytosol] + Reduced glutathione [extracellular space] → H+ [cytosol] + Reduced glutathione [cytosol] + ADP [cytosol] + Phosphate [cytosol] | several | - | Soil522|Soil522.peg.2219 or Soil522|Soil522.peg.2816 | -
MNXR100494_e | Hydrogen sulfide [extracellular space] ⇌ Hydrogen sulfide [cytosol] | several | - | none (spontaneous) | -
export_MNXM89582 | Hydrogen sulfide [cytosol] → Hydrogen sulfide [extracellular space] | several | - | - | -
MNXR100495_e | H2 [extracellular space] ⇌ H2 [cytosol] | several | - | Soil522|Soil522.peg.1805 | -
MNXR100753_c | 2 H+ [cytosol] + H2 [cytosol] + Ubiquinone-8 [cytosol] → Ubiquinol-8 [cytosol] + 2 H+ [extracellular space] | several | - | Soil522|Soil522.peg.4045 or (Soil522|Soil522.peg.1004 and Soil522|Soil522.peg.1008) or Soil522|Soil522.peg.547 | -
export_MNXM195 | H2 [cytosol] → H2 [extracellular space] | several | - | - | -
MNXR101024_e | H2O [cytosol] + ATP [cytosol] + Lactose [extracellular space] → H+ [cytosol] + Lactose [cytosol] + ADP [cytosol] + Phosphate [cytosol] | several | - | Soil522|Soil522.peg.2913 or Soil522|Soil522.peg.5123 or Soil522|Soil522.peg.5812 | -
MNXR101026_e | Lactose [cytosol] + H+ [extracellular space] → H+ [cytosol] + Lactose [extracellular space] | several | - | Soil522|Soil522.peg.3539 and Soil522|Soil522.peg.4414 | -
MNXR101362_e | H2O [cytosol] + ATP [cytosol] + Maltose [extracellular space] → H+ [cytosol] + Maltose [cytosol] + ADP [cytosol] + Phosphate [cytosol] | several | - | Soil522|Soil522.peg.4699 and Soil522|Soil522.peg.5389 and Soil522|Soil522.peg.852 | -
export_MNXM165 | Maltose [cytosol] → Maltose [extracellular space] | several | - | - | -
MNXR101363_e | Phosphoenolpyruvate [cytosol] + Maltose [extracellular space] → Pyruvate [cytosol] + Maltose 6'-phosphate [cytosol] | several | - | Soil522|Soil522.peg.2195 or (Soil522|Soil522.peg.4699 and Soil522|Soil522.peg.5388) | -
MNXR138580_e | Phosphoenolpyruvate [cytosol] + D-Mannose [extracellular space] → Pyruvate [cytosol] + D-Mannose 6-phosphate [cytosol] | several | - | Soil522|Soil522.peg.4939 | -
MNXR101403_e | H+ [extracellular space] + D-Mannose [extracellular space] → H+ [cytosol] + D-Mannose [cytosol] | several | - | - | -
export_MNXM182 | D-Mannose [cytosol] → D-Mannose [extracellular space] | several | - | - | -
MNXR138586_e | H2O [cytosol] + ATP [cytosol] + Melibiose [extracellular space] → H+ [cytosol] + ADP [cytosol] + Melibiose [cytosol] + Phosphate [cytosol] | several | - | - | -
MNXR138588_e | Melibiose [cytosol] + H+ [extracellular space] → H+ [cytosol] + Melibiose [extracellular space] | several | - | none (spontaneous) | -
MNXR138587_e | H+ [extracellular space] + Melibiose [extracellular space] → H+ [cytosol] + Melibiose [cytosol] | several | - | Soil522|Soil522.peg.2913 or Soil522|Soil522.peg.5812 | -
MNXR101505_e | H2O [cytosol] + ATP [cytosol] + Magnesium [extracellular space] → H+ [cytosol] + Magnesium [cytosol] + ADP [cytosol] + Phosphate [cytosol] | several | - | Soil522|Soil522.peg.2307 or Soil522|Soil522.peg.312 (can also be spontaneous) | -
MNXR101507_e | Magnesium [cytosol] ⇌ Magnesium [extracellular space] | several | - | Soil522|Soil522.peg.1224 or Soil522|Soil522.peg.5636 | -
MNXR103093_e | Propionate (n-C3:0) [extracellular space] + Sodium [extracellular space] → Propionate (n-C3:0) [cytosol] + Sodium [cytosol] | several | - | Soil522|Soil522.peg.2547 | -
export_MNXM162260 | Propionate (n-C3:0) [cytosol] → Propionate (n-C3:0) [extracellular space] | several | - | - | -
MNXR104034_e | H2O [cytosol] + ATP [cytosol] + D-Ribose [extracellular space] → H+ [cytosol] + D-Ribose [cytosol] + ADP [cytosol] + Phosphate [cytosol] | several | - | Soil522|Soil522.peg.3938 and Soil522|Soil522.peg.3939 and Soil522|Soil522.peg.3940 | -
MNXR104035_e | H2O [cytosol] + D-Ribose [cytosol] + ATP [cytosol] → H+ [cytosol] + ADP [cytosol] + Phosphate [cytosol] + D-Ribose [extracellular space] | several | - | Soil522|Soil522.peg.2803 | -
export_MNXM242 | D-Ribose [cytosol] → D-Ribose [extracellular space] | several | - | - | -
MNXR104458_e | H2O [cytosol] + ATP [cytosol] + Sulfite [extracellular space] → H+ [cytosol] + Sulfite [cytosol] + ADP [cytosol] + Phosphate [cytosol] | several | - | Soil522|Soil522.peg.1667 or Soil522|Soil522.peg.4227 or Soil522|Soil522.peg.5024 | -
export_MNXM105630 | Sulfite [cytosol] → Sulfite [extracellular space] | several | - | - | -
MNXR104466_e | H+ [extracellular space] + Sulfate [extracellular space] → H+ [cytosol] + Sulfate [cytosol] | several | - | Soil522|Soil522.peg.1239 | -
export_MNXM58 | Sulfate [cytosol] → Sulfate [extracellular space] | several | - | - | -
MNXR104655_e | H2O [cytosol] + ATP [cytosol] + Sulfate [extracellular space] → H+ [cytosol] + Sulfate [cytosol] + ADP [cytosol] + Phosphate [cytosol] | several | - | Soil522|Soil522.peg.1171 or Soil522|Soil522.peg.1172 | -
MNXR104494_e | H2O [cytosol] + ATP [cytosol] + Spermidine [extracellular space] → H+ [cytosol] + Spermidine [cytosol] + ADP [cytosol] + Phosphate [cytosol] | several | - | Soil522|Soil522.peg.1242 | -
MNXR104497_e | Spermidine [cytosol] + H+ [extracellular space] → H+ [cytosol] + Spermidine [extracellular space] | several | - | Soil522|Soil522.peg.5428 | -
MNXR104618_e | H2O [cytosol] + ATP [cytosol] + Succinate [extracellular space] → H+ [cytosol] + Succinate [cytosol] + ADP [cytosol] + Phosphate [cytosol] | several | - | Soil522|Soil522.peg.3970 | -
MNXR104623_e | Succinate [cytosol] + H+ [extracellular space] → H+ [cytosol] + Succinate [extracellular space] | several | - | Soil522|Soil522.peg.1731 and Soil522|Soil522.peg.1732 and Soil522|Soil522.peg.1733 | -
MNXR104620_e | 2 H+ [extracellular space] + Succinate [extracellular space] → 2 H+ [cytosol] + Succinate [cytosol] | several | - | - | -
export_MNXM25 | Succinate [cytosol] → Succinate [extracellular space] | several | - | - | -
MNXR138842_e | Phosphoenolpyruvate [cytosol] + Sucrose [extracellular space] → Pyruvate [cytosol] + Sucrose 6-phosphate [cytosol] | several | - | Soil522|Soil522.peg.1154 or Soil522|Soil522.peg.2370 or Soil522|Soil522.peg.3824 | -
MNXR104639_e | H2O [cytosol] + ATP [cytosol] + Sucrose [extracellular space] → H+ [cytosol] + Sucrose [cytosol] + ADP [cytosol] + Phosphate [cytosol] | several | - | Soil522|Soil522.peg.3539 and Soil522|Soil522.peg.4414 | -
export_MNXM167 | Sucrose [cytosol] → Sucrose [extracellular space] | several | - | - | -
MNXR138881_e | H2O [cytosol] + ATP [cytosol] + Trehalose [extracellular space] → H+ [cytosol] + ADP [cytosol] + Phosphate [cytosol] + Trehalose [cytosol] | several | - | (Soil522|Soil522.peg.3411 and Soil522|Soil522.peg.3553) or (Soil522|Soil522.peg.3411 and Soil522|Soil522.peg.3841 and Soil522|Soil522.peg.4851) | -
export_MNXM87661 | Trehalose [cytosol] → Trehalose [extracellular space] | several | - | - | -
MNXR138882_e | Phosphoenolpyruvate [cytosol] + Trehalose [extracellular space] → Pyruvate [cytosol] + Alpha,alpha'-Trehalose 6-phosphate [cytosol] | several | - | Soil522|Soil522.peg.285 or (Soil522|Soil522.peg.285 and Soil522|Soil522.peg.286) | -
MNXR105148_e | H+ [extracellular space] + Uracil [extracellular space] → H+ [cytosol] + Uracil [cytosol] | several | - | Soil522|Soil522.peg.3654 | -
export_MNXM158 | Uracil [cytosol] → Uracil [extracellular space] | several | - | - | -